Phospholipid Biosynthesis CL(10:0/19:1(9Z)/10:0/19:1(9Z)) (SMP0561366)

Organism: Dialister invisus DSM 15470
Category: Metabolite Pathway / Metabolic
Propagated by homology from SMP0001778

Description
Phospholipids are membrane components in E. coli. The major phospholipids of E. coli are phosphatidylethanolamine, phosphatidylglycerol, and cardiolipin. All phospholipids contain sn-glycerol-3-phosphate esterified with fatty acids at the sn-1 and sn-2 positions. The reaction starts from a glycerone phosphate (dihydroxyacetone phosphate) produced in glycolysis. The glycerone phosphate is transformed into an sn-glycerol 3-phosphate (glycerol 3 phosphate) by NADPH-driven glycerol-3-phosphate dehydrogenase. sn-Glycerol 3-phosphate is transformed to a 1-acyl-sn-glycerol 3-phosphate (lysophosphatidic acid). This can be achieved by an sn-glycerol-3-phosphate acyltransferase that interacts either with a long-chain acyl-CoA or with an acyl-[acp]. The 1-acyl-sn-glycerol 3-phosphate is transformed into a 1,2-diacyl-sn-glycerol 3-phosphate (phosphatidic acid) through a 1-acylglycerol-3-phosphate O-acyltransferase. This compound is then converted into a CPD-diacylglycerol through a CTP phosphatidate cytididyltransferase. CPD-diacylglycerol can be transformed either into an L-1-phosphatidylserine or an L-1-phosphatidylglycerol-phosphate through a phosphatidylserine synthase or a phosphatidylglycerophosphate synthase, respectively. The L-1-phosphatidylserine transforms into L-1-phosphatidylethanolamine through a phosphatidylserine decarboxylase. On the other hand, L-1-phosphatidylglycerol-phosphate gets transformed into an L-1-phosphatidyl-glycerol through a phosphatidylglycerophosphatase. These 2 products combine to produce a cardiolipin and an ethanolamine. The L-1 phosphatidyl-glycerol can also interact with cardiolipin synthase resulting in a glycerol and a cardiolipin.